Reactions with no subsystem in an organism or community that the file does not name (part 1 of 9)
Subsystem of Ectocarpus_Saccharina_orthofinder (natJimenez/eukaryo_methods), a genome-scale metabolic model of an organism or community that the file does not name. It holds 1256 reactions and 2780 genes.

1. 3-beta-hydroxy-delta5-steroid dehydrogenase (1.1.1.145-RXN)
   a 3β-hydroxy-δ5-steroid + NAD+ ⇌ NADH + H+ + a 3-oxo-δ5-steroid  (cytosol)
   Genes: (CBN79009.2) or (CBN74033.1) or (CBN78906.1) or (CBJ29194.1) or (CBN76510.1) or (CBN78806.1) or (CBJ31843.1) or (CBJ29234.1) or (CBJ25704.1) or (CBJ34065.1) or (CBJ32666.1) or (CBJ26638.1) or (CBJ49045.1) or (CBN75163.1) or (CBN77708.1)

2. prostaglandin D2 11-ketoreductase (1.1.1.188-RXN)
   prostaglandin F2α + NADP+ ⇌ H+ + NADPH + prostaglandin D2  (cytosol)
   Genes: CBN78444.1

3. (13E)-(15S)-11alpha,15-dihydroxy-9-oxoprost-13-enoate:NADP+ (1.1.1.197-RXN)
   (13E)-(15S)-11-α,15-dihydroxy-9-oxoprost-13-enoate + NADP+ ⇌ NADPH + H+ + (13E)-11-α-hydroxy-9,15-dioxoprost-13-enoate  (cytosol)
   Genes: (CBN79973.1 and CBN79974.1) or (CBN79973.1 and CBN79974.1) or (CBN79973.1 and CBN79974.1)

4. long-chain-3-hydroxyacyl-CoA dehydrogenase (1.1.1.211-RXN)
   NAD+ + a long-chain (3S)-3-hydroxyacyl-CoA ⇌ NADH + H+ + a long-chain 3-oxoacyl-CoA  (cytosol)
   Genes: (CBJ30498.1) or (CBJ26972.1)

5. 3-keto sterol reductase (1.1.1.270-RXN)
   4α-methyl-5α-cholest-7-en-3β-ol + NADP+ ⇌ NADPH + 4α-methyl-5α-cholest-7-en-3-one + H+  (cytosol)
   Genes: CBN79973.1 and CBN79974.1

6. 3β-hydroxy-4β-methyl-5α-cholest-7-ene-4α-carboxylate 3-dehydrogenase, decarboxylating (1.1.1.170-RXN)
   NAD(P)+ + 3β-hydroxy-4β-methyl-5α-cholest-7-ene-4α-carboxylate ⇌ NAD(P)H + 4α-methyl-5α-cholest-7-en-3-one + CO2  (cytosol)
   Genes: CBN79009.2

7. ketimine reductase (1.5.1.25-RXN)
   3,4-dehydrothiomorpholine-3-carboxylate + NAD(P)H + 2 H+ → NAD(P)+ + thiomorpholine-3-carboxylate  (cytosol)
   Genes: CBN75077.1

8. protein-disulfide reductase (1.6.4.4-RXN)
   a protein dithiol + NAD(P)+ ⇌ NAD(P)H + a protein disulfide + H+  (cytosol)
   Genes: (CBN76256.1) or (CBJ26110.1) or (CBN76885.1) or (CBJ29912.1) or (CBJ30089.1) or (CBN79184.1) or (CBN79979.1) or (CBJ27502.1)

9. alcohol dehydrogenase (NADP+) (ALCOHOL-DEHYDROGENASE-NADP+-RXN)
   an alcohol + NAD(P)+ ⇌ an aldehyde + H+ + NAD(P)H  (cytosol)
   Genes: (CBJ29353.1) or (CBJ30928.1) or (CBN80495.1) or (CBJ25710.1) or (CBN74714.1) or (CBJ32109.1) or (CBN79146.1)

10. alcohol dehydrogenase (NAD) (ALCOHOL-DEHYDROG-GENERIC-RXN)
   NAD+ + a primary alcohol ⇌ an aldehyde + NADH + H+  (cytosol)
   Genes: (CBN80045.1) or (CBJ48774.1)

11. alcohol dehydrogenase (NADP+) (ALCOHOL-DEHYDROGENASE-NADPORNOP+-RXN)
   an aldehyde + NADPH + H+ → an alcohol + NADP+  (cytosol)
   Genes: (CBJ30928.1) or (CBJ29353.1) or (CBN80495.1) or (CBJ25710.1) or (CBN74714.1) or (CBJ32109.1) or (CBN79146.1)

12. Pyruvaldehyde:NAD+ oxidoreductase (ALDEHYDE-DEHYDROGENASE-NADORNOP+-RXN)
   H2O + NAD(P)+ + an aldehyde ⇌ NAD(P)H + 2 H+ + a carboxylate  (cytosol)
   Genes: CBJ32109.1

13. ALR2 (ALDEHYDE-REDUCTASE-RXN)
   NAD(P)+ + a sugar alcohol ⇌ an aldose + NAD(P)H + H+  (cytosol)
   Genes: CBJ30928.1

14. glyceraldehyde-3-phosphate dehydrogenase (NAD(P)+) (phosphorylating) (GAPDHSYNEC-RXN)
   D-glyceraldehyde 3-phosphate + phosphate + NAD(P)+ ⇌ 3-phospho-D-glyceroyl-phosphate + NAD(P)H + H+  (cytosol)
   Genes: CBJ31240.1

15. glyceraldehyde 3-phosphate dehydrogenase (NAD) (GAPDH_)
   D-glyceraldehyde 3-phosphate + NAD+ + phosphate ⇌ H+ + 3-phospho-D-glyceroyl-phosphate + NADH  (cytosol)
   Genes: (CBJ29997.1) or (CBJ30340.1)

16. bisphosphoglycerate mutase (RXN-17274)
   a [protein]-L-histidine + 3-phospho-D-glyceroyl-phosphate → a [protein]-Nπ-phospho-L-histidine + H+ + 3-phospho-D-glycerate  (cytosol)
   Genes: CBN78717.1

17. bisphosphoglycerate mutase (RXN-17276)
   a [protein]-Nπ-phospho-L-histidine + 3-phospho-D-glycerate → a [protein]-L-histidine + 2,3-diphospho-D-glycerate  (cytosol)
   Genes: CBN78717.1

18. RXN-15509
   a [protein]-L-histidine + 2,3-diphospho-D-glycerate ⇌ a [protein]-Nπ-phospho-L-histidine + 2/3-phospho-D-glycerate  (cytosol)
   Genes: (CBN79553.1 and CBN79554.1) or (CBJ28845.1) or (CBN78717.1) or (CBN79496.1) or (CBN75597.1) or (CBJ33526.1)

19. RXN-15512
   a [protein]-Nπ-phospho-L-histidine + 2/3-phospho-D-glycerate ⇌ a [protein]-L-histidine + 2,3-diphospho-D-glycerate  (cytosol)
   Genes: (CBN79553.1 and CBN79554.1) or (CBJ28845.1) or (CBN78717.1) or (CBN79496.1) or (CBN75597.1) or (CBJ33526.1)

20. RXN-15510
   a [protein]-Nπ-phospho-L-histidine + 2-phospho-D-glycerate ⇌ a [protein]-L-histidine + 2,3-diphospho-D-glycerate  (cytosol)
   Genes: (CBN79553.1 and CBN79554.1) or (CBJ28845.1) or (CBN78717.1) or (CBN75597.1) or (CBN79496.1) or (CBJ33526.1)

21. protein histidine kinase (2.7.13.3-RXN)
   a [protein]-L-histidine + ATP → a [protein]-N-phospho-L-histidine + ADP + H+  (cytosol)
   Genes: (CBJ28288.1) or (CBJ33173.1 and CBJ33980.1 and CBJ31548.1) or (CBJ32369.1) or (CBJ25875.1) or (CBJ30584.1) or (CBJ31162.1) or (CBN74030.1) or (CBN77970.1) or (CBN74737.1) or (CBN79605.1) or (CBN74167.1) or (CBJ30909.1) or (CBN75899.1)

22. phosphohistidine phosphatase (RXN-17133)
   H2O + a [protein]-N-phospho-L-histidine → a [protein]-L-histidine + phosphate  (cytosol)
   Genes: CBJ28897.1

23. Nπ-phospho-L-histidine phosphatase (RXN-17131)
   a [protein]-Nπ-phospho-L-histidine + H2O → a [protein]-L-histidine + phosphate  (cytosol)
   Genes: CBJ28897.1

24. nitrate reductase (NITRATE-REDUCTASE-NADPORNOPH-RXN)
   nitrate + NAD(P)H + H+ → H2O + NAD(P)+ + nitrite  (cytosol)
   Genes: CBN78746.1

25. RXN-13926
   a 3β-hydroxy-4α-carboxysteroid + NAD(P)+ ⇌ a 3-oxosteroid + NAD(P)H + CO2  (cytosol)
   Genes: CBN79009.2

26. 3-keto sterol reductase (RXN-13686)
   NADP+ + a 3β-hydroxysteroid ⇌ H+ + NADPH + a 3-oxosteroid  (cytosol)
   Genes: CBN79973.1 and CBN79974.1

27. NAD(P)H:quinone oxidoreductase (NQOR-RXN)
   H+ + an electron-transfer quinone + NAD(P)H → an electron-transfer quinol + NAD(P)+  (cytosol)
   Genes: (CBJ28282.1) or (CBN78047.1)

28. ubiquinol-cytochrome-c reductase (RXN-15816)
   2 an oxidized c-type cytochrome [extracellular] + an electron-transfer quinol [cytosol] → an electron-transfer quinone [cytosol] + 2 H+ [cytosol] + 2 a reduced c-type cytochrome [extracellular]
   Genes: (CBJ49105.1) or (CBJ25498.1) or (CBN75484.1)

29. 9,9'-di-cis-ζ-carotene desaturase (RXN-12242)
   9,9'-di-cis-ζ-carotene + 2 an electron-transfer quinone → 2 an electron-transfer quinol + prolycopene  (cytosol)
   Genes: CBN76924.1

30. glycolate dehydrogenase (RXN0-7229)
   an electron-transfer quinone + glycolate → an electron-transfer quinol + glyoxylate  (cytosol)
   Genes: CBJ48765.1

31. glyoxylate oxidase (GLYOXYLATE-OXIDASE-RXN)
   glyoxylate + oxygen + H2O → oxalate + hydrogen peroxide + H+  (cytosol)
   Genes: CBJ25884.1

32. glyoxylate reductase (NADP) (GLYOXYLATE-REDUCTASE-NADP+-RXN)
   glyoxylate + H+ + NADPH → glycolate + NADP+  (cytosol)
   Genes: (CBJ48961.1) or (CBJ29093.1) or (CBJ30588.1) or (CBJ48294.1)

33. L-4-hydroxy-2-oxoglutarate aldolase (RXN-13990)
   (4S)-4-hydroxy-2-oxoglutarate ⇌ glyoxylate + pyruvate  (cytosol)
   Genes: CBN76672.1

34. alanine-oxo-acid transaminase (ALANINE--OXO-ACID-AMINOTRANSFERASE-RXN)
   a 2-oxo carboxylate + L-alanine ⇌ pyruvate + an L-amino acid  (cytosol)
   Genes: (CBJ25743.1) or (CBJ31990.1)

35. amino-acid racemase (AMINO-ACID-RACEMASE-RXN)
   an L-amino acid ⇌ a D-amino acid  (cytosol)
   Genes: CBN77057.1

36. D-alanine:2-oxoglutarate aminotransferase (D-ALANINE-AMINOTRANSFERASE-RXN)
   2-oxoglutarate + D-alanine ⇌ pyruvate + D-glutamate  (cytosol)
   Genes: (CBJ48407.1) or (CBJ25743.1)

37. Pyruvate carboxylase (PCr)
   pyruvate + ATP + hydrogencarbonate ⇌ H+ + oxaloacetate + phosphate + ADP  (cytosol)
   Genes: CBN79581.1

38. Dicarboxylate/tricarboxylate carrier (oaa:akg), mitochondrial (OAAAKGtm)
   2-oxoglutarate [mitochondrion] + oxaloacetate [cytosol] ⇌ 2-oxoglutarate [cytosol] + oxaloacetate [mitochondrion]
   Genes: CBN75896.1

39. phytanoyl-CoA, 2-oxoglutarate:oxygen oxidoreductase (1.14.11.18-RXN)
   phytanoyl-CoA + 2-oxoglutarate + oxygen → 2-hydroxyphytanoyl-CoA + succinate + CO2  (cytosol)
   Genes: (CBJ48606.1) or (CBN78369.1) or (CBJ32529.1)

40. fumarate reductase (NADH) (FUMARATE-REDUCTASE-NADH-RXN)
   succinate + NAD+ ⇌ NADH + H+ + fumarate  (cytosol)
   Genes: CBJ31250.1

41. 1-(5'-Phosphoribosyl)-5-amino-4-(N-succinocarboxamide)-imidazole AMP-lyase (AIAL)
   5'-phosphoribosyl-4-(N-succinocarboxamide)-5-aminoimidazole ⇌ fumarate + 5-amino-1-(5-phospho-D-ribosyl)imidazole-4-carboxamide  (cytosol)
   Genes: CBN78937.1

42. phosphoribosylaminoimidazolecarboxamide formyltransferase (FPAIF)
   10-formyl-tetrahydrofolate mono-L-glutamate + 5-amino-1-(5-phospho-D-ribosyl)imidazole-4-carboxamide ⇌ 5-formamido-1-(5-phospho-D-ribosyl)-imidazole-4-carboxamide + tetrahydropteroyl mono-L-glutamate  (cytosol)
   Genes: CBN80061.1

43. 3-methyl-2-oxobutanoate hydroxymethyltransferase (MOHMT), EC 2.1.2.11
   3-methyl-2-oxobutanoate + H2O + 5,10-methylenetetrahydropteroyl mono-L-glutamate ⇌ tetrahydropteroyl mono-L-glutamate + 2-dehydropantoate  (cytosol)
   Genes: CBN78365.1

44. 2-Hydroxy-2-isopropylbutanedioate formaldehyde-lyase (KETOPANTOALDOLASE-RXN)
   2-dehydropantoate ⇌ 3-methyl-2-oxobutanoate + formaldehyde  (cytosol)
   Genes: CBN78365.1

45. 2-isopropylmalate synthase (IPMS)
   3-methyl-2-oxobutanoate + H2O + acetyl-CoA → (2S)-2-isopropylmalate + CoA + H+  (cytosol)
   Genes: CBN73999.1

46. AT2G43090.1 (RXN-13163)
   (2R,3S)-3-isopropylmalate ⇌ (2S)-2-isopropylmalate  (cytosol)
   Genes: (CBJ27408.1) or (CBN77769.1)

47. RXN-17811
   an N6-methyladenine in mRNA + oxygen + 2-oxoglutarate ⇌ formaldehyde + CO2 + an adenine in mRNA + succinate  (cytosol)
   Genes: (CBJ31658.1) or (CBJ31645.1)

48. RXN-15378
   caldariellaquinone + succinate → caldariellaquinol + fumarate  (cytosol)
   Genes: (CBJ31514.1) or (CBN78408.1) or (CBJ32043.1) or (CBN74825.1) or (CBN75209.1) or (CBJ31250.1)

49. L-aspartate : fumarate oxidoreductase (deaminating) (RXN-9772)
   fumarate + L-aspartate → H+ + 2-iminosuccinate + succinate  (cytosol)
   Genes: CBN74825.1

50. O-Succinyl-L-homoserine succinate-lyase (adding cysteine) (RXN-9384)
   O-succinyl-L-homoserine + hydrogen sulfide ⇌ H+ + L-homocysteine + succinate  (cytosol)
   Genes: (CBN77125.1) or (CBN73843.1) or (CBN74415.1) or (CBJ29940.1) or (CBJ28590.1) or (CBN75996.1)

51. L-homocysteine hydrogen-sulfide-lyase (RXN-15148)
   L-homocysteine → hydrogen sulfide + (2Z)-2-aminobut-2-enoate + H+  (cytosol)
   Genes: CBN75996.1

52. Succinate/fumarate antiporter, mitochondrial (SUCFUMtmr)
   succinate [cytosol] + fumarate [mitochondrion] ⇌ fumarate [cytosol] + succinate [mitochondrion]
   Genes: CBJ31768.1

53. succinate dehydrogenase (ubiquinone) (SUCDH(q8)m)
   succinate + ubiquinone-8 ⇌ fumarate + ubiquinol-8  (mitochondrion)
   Genes: CBN75209.1 and CBJ32043.1

54. succinate dehydrogenase Complex II (SUCDHm)
   succinate + FAD → fumarate + FADH2  (mitochondrion)
   Genes: CBN78408.1

55. succinyl-CoA ligase (GDP-forming) (SUCL(gdp)m)
   GTP + succinate + CoA ⇌ succinyl-CoA + phosphate + GDP  (mitochondrion)
   Genes: CBJ28950.1 and CBJ26646.1

56. 2-oxoglutarate dehydrogenase E2 component (AKGDHe2r), EC 2.3.1.61
   H+ + S-succinyl-dihydrolipoamide + CoA ⇌ dihydrolipoamide + succinyl-CoA  (mitochondrion)
   Genes: CBJ27482.1

57. dihydrolipoamide dehydrogenase (E3), mitochondrial (PDHe3mr)
   NAD+ + dihydrolipoamide ⇌ lipoamide + H+ + NADH  (mitochondrion)
   Genes: CBN76663.1

58. 2-oxoglutarate dehydrogenase E1 component (AKGDHmi)
   H+ + 2-oxoglutarate + lipoamide → S-succinyl-dihydrolipoamide + CO2  (mitochondrion)
   Genes: CBJ29533.1

59. Pyruvate dehydrogenase (lipoamide), mitochondrial irreversible (PDHam2mi), EC 1.2.4.1
   lipoamide + 2-(α-hydroxyethyl)thiamine diphosphate → thiamine diphosphate + S-acetyldihydrolipoamide  (mitochondrion)
   Genes: CBN80033.1

60. D-nopaline:NADP+ oxidoreductase (L-arginine-forming) (1.5.1.19-RXN)
   L-arginine + 2-oxoglutarate + NADPH + H+ → H2O + D-nopaline + NADP+  (cytosol)
   Genes: CBN79046.1

61. 2-hydroxyglutarate dehydrogenase (2-HYDROXYGLUTARATE-DEHYDROGENASE-RXN)
   (S)-2-hydroxyglutarate + an oxidized electron acceptor ⇌ 2-oxoglutarate + a reduced electron acceptor  (cytosol)
   Genes: CBN74797.1

62. L-phenylalanine:2-oxoglutarate aminotransferase (2.6.1.57-RXN)
   an aromatic amino acid + 2-oxoglutarate ⇌ L-glutamate + an aromatic 2-oxo-acid  (cytosol)
   Genes: (CBJ30455.1) or (CBJ31983.1) or (CBJ48835.1) or (CBN75546.1)

63. L-glutamate:tRNAGlx ligase (AMP-forming) (6.1.1.24-RXN)
   a tRNAGlx + L-glutamate + ATP → an L-glutamyl-[tRNAGlx] + diphosphate + AMP  (cytosol)
   Genes: (CBJ28170.1) or (CBJ30118.1)

64. glutamate dehydrogenase (ferredoxin) (RXN-12878)
   L-glutamate + H2O + 2 an oxidized ferredoxin [iron-sulfur] cluster → ammonium + 2-oxoglutarate + 2 a reduced ferredoxin [iron-sulfur] cluster + 2 H+  (cytosol)
   Genes: (CBJ34165.1) or (CBN78176.1) or (CBN76580.1) or (CBJ30596.1)

65. Dicarboxylate/tricarboxylate carrier (akg:cit), mitochondrial (AKGCITtm)
   citrate [mitochondrion] + 2-oxoglutarate [cytosol] ⇌ citrate [cytosol] + 2-oxoglutarate [mitochondrion]
   Genes: CBN75896.1

66. ATP citrate synthase (ATPCL)
   ATP + CoA + citrate → acetyl-CoA + oxaloacetate + phosphate + ADP  (cytosol)
   Genes: CBJ30109.1

67. Malonate-semialdehyde dehydrogenase (acetylating) (1.2.1.18-RXN)
   3-oxopropanoate + CoA + NADP+ ⇌ acetyl-CoA + CO2 + NADPH  (cytosol)
   Genes: CBN74996.1

68. Acetyl-CoA:N-acetylneuraminate 7-O-acetyltransferase (2.3.1.45-RXN)
   N-acetylneuraminate + acetyl-CoA ⇌ N-acetyl-7-O-acetylneuraminate + CoA  (cytosol)
   Genes: CBN78469.1

69. 1-alkyl-2-lyso-sn-glycero-3-phosphocholine acetyltransferase (2.3.1.67-RXN)
   a 1-alkyl-2-lyso-sn-glycero-3-phosphocholine + acetyl-CoA ⇌ CoA + a 2-acetyl-1-alkyl-sn-glycero-3-phosphocholine  (cytosol)
   Genes: CBJ31349.1

70. platelet-activating factor acetyltransferase (2.3.1.149-RXN)
   a 1-organyl-2-lyso-sn-glycero-3-phospholipid + a 2-acetyl-1-alkyl-sn-glycero-3-phosphocholine ⇌ 1-organyl-2-acetyl-sn-glycero-3-phospholipid + a 1-alkyl-2-lyso-sn-glycero-3-phosphocholine  (cytosol)
   Genes: CBN77689.1 and CBN77690.1

71. platelet-activating factor acetylhydrolase (3.1.1.47-RXN)
   a 2-acetyl-1-alkyl-sn-glycero-3-phosphocholine + H2O → acetate + a 1-alkyl-2-lyso-sn-glycero-3-phosphocholine + H+  (cytosol)
   Genes: (CBJ29381.1) or (CBJ32102.1) or (CBN77689.1 and CBN77690.1)

72. Acetyl-CoA C-acetyltransferase (ACACT)
   2 acetyl-CoA → CoA + acetoacetyl-CoA  (cytosol)
   Genes: CBJ28102.1

73. (S)-3-Hydroxybutanoyl-CoA:NADP+ oxidoreductase (3-HYDROXYBUTYRYL-COA-DEHYDROGENASE-RXN)
   H+ + acetoacetyl-CoA + NADPH → (S)-3-hydroxybutanoyl-CoA + NADP+  (cytosol)
   Genes: CBJ34040.1

74. 3-Hydroxybutanoyl-CoA hydro-lyase (HBCHL)
   (S)-3-hydroxybutanoyl-CoA ⇌ H2O + crotonyl-CoA  (cytosol)
   Genes: CBJ30498.1

75. Acyl-CoA dehydrogenase (butanoyl-CoA) (ACOAD1f), EC 1.3.3.6, 1.3.8.1, 1.3.8.7
   FADH2 + crotonyl-CoA ⇌ FAD + butanoyl-CoA  (cytosol)
   Genes: CBN78251.1

76. (S)-ethylmalonyl-coA decarboxylase (RXN-13029)
   H+ + (2S)-ethylmalonyl-CoA ⇌ CO2 + butanoyl-CoA  (cytosol)
   Genes: CBJ25979.1

77. 3-Hydroxybutanoyl-CoA:NAD+ oxidoreductase (HBCO)
   (S)-3-hydroxybutanoyl-CoA + NAD+ → H+ + acetoacetyl-CoA + NADH  (cytosol)
   Genes: CBJ30498.1

78. 3-Hydroxybutanoyl-CoA:NADP+ oxidoreductase (HBCO(nadp))
   NADPH + acetoacetyl-CoA + H+ ⇌ NADP+ + (S)-3-hydroxybutanoyl-CoA  (cytosol)
   Genes: CBJ34040.1

79. Acetyl-CoA:CoA antiporter, chloroplast (ACCOAth)
   CoA [chloroplast] + acetyl-CoA [cytosol] ⇌ acetyl-CoA [chloroplast] + CoA [cytosol]
   Genes: CBJ32566.1

80. Acetyl-CoA:acetyl-CoA C-acetyltransferase (ACACT1h)
   CoA + acetoacetyl-CoA ⇌ 2 acetyl-CoA  (chloroplast)
   Genes: (CBJ49265.1) or (CBJ28102.1)

81. butanoyl-CoA:acetyl-CoA C-butanoyltransferase (ACACT2h)
   butanoyl-CoA + acetyl-CoA → CoA + 3-oxohexanoyl-CoA  (chloroplast)
   Genes: (CBJ49265.1) or (CBJ28102.1)

82. 3-hydroxyacyl-CoA dehydrogenase (C6:0) (HACD2h)
   H+ + NADH + 3-oxohexanoyl-CoA ⇌ (S)-3-hydroxyhexanoyl-CoA + NAD+  (chloroplast)
   Genes: CBJ30498.1

83. Octanoyl-CoA:acetyl-CoA C-acyltransferase (ACACT4h)
   octanoyl-CoA + acetyl-CoA → 3-oxodecanoyl-CoA + CoA  (chloroplast)
   Genes: (CBJ49265.1) or (CBJ28102.1)

84. 3-hydroxyacyl-CoA dehydrogenase (C10:0) (HACD4h)
   H+ + NADH + 3-oxodecanoyl-CoA ⇌ (S)-3-hydroxydecanoyl-CoA + NAD+  (chloroplast)
   Genes: CBJ30498.1

85. Lauroyl-CoA:acetyl-CoA C-acyltransferase (ACACT6h)
   lauroyl-CoA + acetyl-CoA → CoA + 3-oxo-myristoyl-CoA  (chloroplast)
   Genes: (CBJ49265.1) or (CBJ28102.1)

86. 3-hydroxyacyl-CoA dehydrogenase (C14:0) (HACD6h)
   NADH + H+ + 3-oxo-myristoyl-CoA ⇌ NAD+ + (S)-3-hydroxytetradecanoyl-CoA  (chloroplast)
   Genes: CBJ30498.1

87. myristoyl-CoA:acetylCoA C-myristoyltransferase (ACACT7h)
   acetyl-CoA + myristoyl-CoA → 3-oxo-palmitoyl-CoA + CoA  (chloroplast)
   Genes: (CBJ49265.1) or (CBJ28102.1)

88. 3-hydroxyacyl-CoA dehydrogenase (C16:0) (HACD7h)
   NADH + H+ + 3-oxo-palmitoyl-CoA ⇌ (S)-3-hydroxyhexadecanoyl-CoA + NAD+  (chloroplast)
   Genes: CBJ30498.1

89. Acetyl-CoA:CoA antiporter, mitochondrial (ACCOAtm)
   CoA [mitochondrion] + acetyl-CoA [cytosol] ⇌ CoA [cytosol] + acetyl-CoA [mitochondrion]
   Genes: CBJ32566.1

90. acetyl-CoA C-acyltransferase (C16:0) (ACACT7m), EC 2.3.1.155, 2.3.1.16, 2.3.1.9
   myristoyl-CoA + acetyl-CoA → CoA + 3-oxo-palmitoyl-CoA  (mitochondrion)
   Genes: CBJ49265.1

91. citrate synthase, mitochondrial (CSm), EC 2.3.3.1, 2.3.3.16, 2.3.3.3
   oxaloacetate + H2O + acetyl-CoA → citrate + CoA + H+  (mitochondrion)
   Genes: CBN76071.1

92. Dicarboxylate/tricarboxylate carrier (oaa:cit), mitochondrial (OAACITtm)
   oxaloacetate [cytosol] + citrate [mitochondrion] ⇌ oxaloacetate [mitochondrion] + citrate [cytosol]
   Genes: CBN75896.1

93. aconitate hydratase, putative / citrate hydro-lyase/aconitase, putative (RXN-14047)
   citrate ⇌ D-threo-isocitrate  (cytosol)
   Genes: (CBJ30630.1) or (CBN77769.1)

94. isocitrate dehydrogenase (NADP+) (RXN-9951)
   D-threo-isocitrate + NADP+ ⇌ H+ + oxalosuccinate + NADPH  (cytosol)
   Genes: CBJ26877.1

95. NADP-dependent isocitrate dehydrogenase (RXN-8642)
   H+ + oxalosuccinate ⇌ 2-oxoglutarate + CO2  (cytosol)
   Genes: CBJ26877.1

96. aspartate beta-hydroxylase (PEPTIDE-ASPARTATE-BETA-DIOXYGENASE-RXN)
   2-oxoglutarate + a [protein]-L-aspartate + oxygen → CO2 + succinate + a [protein]-3-hydroxy-L-aspartate  (cytosol)
   Genes: (CBN74294.1) or (CBN74346.1) or (CBJ29048.1) or (CBJ31841.1) or (CBJ26753.1)

97. hypoxia-inducible factor-proline dioxygenase (RXN-11320)
   a hypoxia inducible factor (HIF) α subunit + 2-oxoglutarate + oxygen → CO2 + a trans-4-hydroxy-L-proline-HIF α subunit + succinate  (cytosol)
   Genes: CBN75040.1

98. hypoxia-inducible factor-asparagine dioxygenase (RXN-11321)
   2-oxoglutarate + oxygen + a hypoxia inducible factor (HIF) α subunit → CO2 + succinate + a (3S)-3-hydroxy-L-asparagine-HIF α subunit  (cytosol)
   Genes: (CBJ29563.1) or (CBJ33577.1) or (CBN77138.1)

99. DNA oxidative demethylase (RXN-12353)
   a methylated nucleobase within DNA + oxygen + 2-oxoglutarate → succinate + formaldehyde + a nucleobase within DNA + CO2  (cytosol)
   Genes: CBN75806.1

100. histone demethylase activity (H3-K36 specific) (RXN-13186)
   a [protein] N6,N6-dimethyl-L-lysine + 2 2-oxoglutarate + 2 oxygen + H+ → a [protein]-L-lysine + 2 succinate + 2 CO2 + 2 formaldehyde  (cytosol)
   Genes: (CBJ29518.1) or (CBJ30378.1) or (CBJ27769.1) or (CBJ27173.1) or (CBJ48573.1) or (CBJ26539.1)

101. L-phenylalanine:2-oxoglutarate aminotransferase (RXN-14147)
   L-methionine + 2-oxoglutarate ⇌ 4-(methylsulfanyl)-2-oxobutanoate + L-glutamate  (cytosol)
   Genes: (CBJ30455.1) or (CBJ31983.1) or (CBJ48835.1) or (CBN75546.1)

102. RXN-6341
   an (6S)-N5-formyl-tetrahydrofolate + L-glutamate + ATP → an (6S)-N5-formyl-tetrahydrofolate + ADP + phosphate  (cytosol)
   Genes: CBN77676.1

103. 2-oxoglutarate reductase ((S)-2-hydroxyglutarate-forming) (RXN-16701)
   NAD+ + (S)-2-hydroxyglutarate ⇌ 2-oxoglutarate + NADH + H+  (cytosol)
   Genes: (CBJ29093.1) or (CBJ48961.1) or (CBJ25823.1)

104. leucocyanidin,2-oxoglutarate:oxygen oxidoreductase (RXN-602)
   (2R,3S,4S)-leucocyanidin + 2-oxoglutarate + oxygen → succinate + (4S)-2,3-dehydro-leucocyanidin + CO2 + H2O  (cytosol)
   Genes: (CBJ26611.1 and CBJ26610.1) or (CBN78512.1)

105. [histone-H3]-lysine-36 demethylase (RXN-8660)
   a [protein] N6,N6-dimethyl-L-lysine + 2-oxoglutarate + oxygen → formaldehyde + a [protein] N6-methyl-L-lysine + succinate + CO2  (cytosol)
   Genes: (CBJ29518.1) or (CBJ30378.1) or (CBJ27173.1) or (CBJ48573.1) or (CBJ27769.1) or (CBJ26539.1)

106. [histone-H3]-lysine-36 demethylase (RXN-8661)
   oxygen + 2-oxoglutarate + a [protein] N6-methyl-L-lysine + H+ → CO2 + a [protein]-L-lysine + succinate + formaldehyde  (cytosol)
   Genes: (CBJ29518.1) or (CBJ30378.1) or (CBJ27769.1) or (CBJ27173.1) or (CBJ48573.1) or (CBJ26539.1)

107. protein-arginine oxygenase (RXN0-7090)
   2-oxoglutarate + oxygen + a [50S ribosomal subunit protein L16]-L-arginine81 → a [50S ribosomal subunit protein L16]-(3R)-3-hydroxy-L-arginine81 + succinate + CO2  (cytosol)
   Genes: CBJ28975.1

108. N1-methyladenine demethylase (RXN0-984)
   N1-methyladenine + oxygen + 2-oxoglutarate → adenine + formaldehyde + succinate + CO2  (cytosol)
   Genes: CBN75806.1

109. AMP:diphosphate phospho-D-ribosyltransferase (APPRT)
   5-phospho-α-D-ribose 1-diphosphate + adenine ⇌ diphosphate + AMP  (cytosol)
   Genes: (CBJ28276.1) or (CBJ48470.1)

110. N3-methylcytosine demethylase (RXN0-985)
   N3-methylcytosine + 2-oxoglutarate + oxygen → H+ + cytosine + CO2 + formaldehyde + succinate  (cytosol)
   Genes: CBN75806.1

111. 1-ethyladenine demethylase (RXN0-986)
   an N1-ethyladenine in DNA + 2-oxoglutarate + oxygen → an adenine in DNA + acetaldehyde + succinate + CO2  (cytosol)
   Genes: CBN75806.1

112. alcohol dehydrogenase (ethanol, NADP) (ALCDH(nadp)i)
   NADPH + H+ + acetaldehyde → ethanol + NADP+  (cytosol)
   Genes: CBJ30928.1

113. alcohol dehydrogenase (NADP+) (RXN-12484)
   acetaldehyde + NADPH + H+ → ethanol + NADP+  (cytosol)
   Genes: (CBJ30928.1) or (CBJ29353.1) or (CBN80495.1) or (CBJ25710.1) or (CBN74714.1) or (CBJ32109.1) or (CBN79146.1)

114. site-specific DNA-methyltransferase (adenine-specific) (2.1.1.72-RXN)
   S-adenosyl-L-methionine + an adenine in DNA → S-adenosyl-L-homocysteine + an N6-methyladenine in DNA + H+  (cytosol)
   Genes: CBJ29092.1

115. methionine synthase reductase (2.1.1.135-RXN)
   NADP+ + 2 S-adenosyl-L-homocysteine + 2 a [methionine synthase]-methylcob(I)alamin → 2 a [methionine synthase]-cob(II)alamin + H+ + NADPH + 2 S-adenosyl-L-methionine  (cytosol)
   Genes: CBJ32514.1

116. protein-S-isoprenylcysteine O-methyltransferase (2.1.1.100-RXN)
   a [protein] C-terminal S-farnesyl-L-cysteine + S-adenosyl-L-methionine → a [protein] C-terminal S-farnesyl-L-cysteine methyl ester + S-adenosyl-L-homocysteine  (cytosol)
   Genes: (CBJ48700.1) or (CBN78305.1)

117. S-Adenosyl-L-methionine reversible transport, chloroplast (AMETt2h)
   S-adenosyl-L-homocysteine [cytosol] + S-adenosyl-L-methionine [chloroplast] ⇌ S-adenosyl-L-homocysteine [chloroplast] + S-adenosyl-L-methionine [cytosol]
   Genes: CBN76736.1

118. site-specific DNA-methyltransferase (cytosine-N4-specific) (2.1.1.113-RXN)
   S-adenosyl-L-methionine + a cytosine in DNA → S-adenosyl-L-homocysteine + an N4-methylcytosine in DNA + H+  (cytosol)
   Genes: (CBJ29092.1) or (CBJ26724.1 and CBJ27661.1 and CBJ34193.1 and CBN77818.1 and CBN77345.1) or (CBJ26724.1 and CBJ27661.1 and CBJ34193.1 and CBN77818.1 and CBN77345.1)

119. S-Adenosyl-L-methionine reversible transport, mitochondrial (AMETt2m)
   S-adenosyl-L-methionine [mitochondrion] + S-adenosyl-L-homocysteine [cytosol] ⇌ S-adenosyl-L-methionine [cytosol] + S-adenosyl-L-homocysteine [mitochondrion]
   Genes: CBN76736.1

120. S-Adenosyl-L-methionine:(RS)-1-benzyl-1,2,3,4-tetrahydroisoquinolie (2.1.1.115-RXN)
   (R,S)-tetrahydrobenzylisoquinoline + S-adenosyl-L-methionine → H+ + S-adenosyl-L-homocysteine + N-methyl-(R,S)-tetrahydrobenzylisoquinoline  (cytosol)
   Genes: CBN77985.1

121. RXN-17120
   2 S-adenosyl-L-methionine + a [protein]-L-arginine ⇌ 2 H+ + 2 S-adenosyl-L-homocysteine + [protein]-Nω,N'ω-dimethyl-L-arginine  (cytosol)
   Genes: (CBN78741.1) or (CBN76855.1)

122. RXN-17121
   2 S-adenosyl-L-methionine + a [protein]-L-arginine ⇌ 2 H+ + [protein]-Nω,Nω-dimethyl-L-arginine + 2 S-adenosyl-L-homocysteine  (cytosol)
   Genes: (CBN79024.1) or (CBN78601.1) or (CBJ29562.1) or (CBN76553.1) or (CBN76588.1)

123. S-adenosyl-L-methionine:[cytochrome c]-arginine Nomega-methyltransferase (2.1.1.124-RXN)
   [cytochrome c]-L-arginine + S-adenosyl-L-methionine → [cytochrome c]-Nω-methyl-arginine + S-adenosyl-L-homocysteine + H+  (cytosol)
   Genes: (CBJ28872.1) or (CBJ29070.1)

124. S-adenosyl-L-methionine:histone-arginine Nomega-methyltransferase (2.1.1.125-RXN)
   S-adenosyl-L-methionine + [histone]-L-arginine → S-adenosyl-L-homocysteine + [histone]-Nω-methyl-arginine + 2 H+  (cytosol)
   Genes: (CBJ28872.1) or (CBJ29070.1)

125. S-adenosyl-L-methionine:[myelin-basic-protein]-arginine Nomega-methyltransferase (2.1.1.126-RXN)
   S-adenosyl-L-methionine + [myelin basic protein]-L-arginine → H+ + S-adenosyl-L-homocysteine + [myelin basic protein]-Nω-methyl-arginine  (cytosol)
   Genes: (CBJ28872.1) or (CBJ29070.1)

126. 2.1.1.127-RXN
   3 S-adenosyl-L-methionine + a [ribulose-1,5-bisphosphate-carboxylase]-lysine → a [ribulose-1,5-bisphosphate-carboxylase]-N6,N6,N6-trimethyl-L-lysine + 3 S-adenosyl-L-homocysteine + 3 H+  (cytosol)
   Genes: (CBJ29688.1) or (CBN77183.1)

127. tRNA (Gm18) 2'-O-methyltransferase (2.1.1.34-RXN)
   S-adenosyl-L-methionine + a guanosine18 in tRNA → a 2'-O-methylguanosine18 in tRNA + S-adenosyl-L-homocysteine + H+  (cytosol)
   Genes: (CBJ25679.1) or (CBJ32381.1) or (CBJ49268.1)

128. mRNA (2'-O-methyladenosine-N6-)-methyltransferase (2.1.1.62-RXN)
   a 5'-(N7-methyl 5'-triphosphoguanosine)-(2'-O-methyladenosine)-[mRNA] + S-adenosyl-L-methionine → a 5'-(N7-methyl 5'-triphosphoguanosine)-(N6,2'-O-dimethyladenosine)-[mRNA] + H+ + S-adenosyl-L-homocysteine  (cytosol)
   Genes: CBN78939.1

129. L-isoaspartate protein carboxylmethyltransferase (2.1.1.77-RXN)
   S-adenosyl-L-methionine + a [protein]-L-β-isoaspartate → S-adenosyl-L-homocysteine + a protein L-β-isoaspartate α-methyl ester  (cytosol)
   Genes: (CBJ48295.1) or (CBN75207.1)

130. S-adenosyl-L-methionine carboxy-lyase (AMCL)
   S-adenosyl-L-methionine + H+ → CO2 + S-adenosyl 3-(methylthio)propylamine  (cytosol)
   Genes: CBJ28070.1

131. S-adenosylmethioninamine:putrescine 3-aminopropyltransferase (APAPT)
   putrescine + S-adenosyl 3-(methylthio)propylamine → spermidine + H+ + S-methyl-5'-thioadenosine  (cytosol)
   Genes: CBJ29508.1

132. S-methyl-5'-thioadenosine phosphorylase (M5TAP)
   S-methyl-5'-thioadenosine + phosphate → S-(methyl-5-thio-α-D-ribose 1-phosphate + adenine  (cytosol)
   Genes: CBJ30958.1

133. S-methyl-5-thioribose-1-phosphate isomerase (M5TRPI)
   S-(methyl-5-thio-α-D-ribose 1-phosphate → 5-(methylthio)ribulose 1-phosphate  (cytosol)
   Genes: CBN77297.1

134. thermospermine synthase (RXN-11190)
   S-adenosyl 3-(methylthio)propylamine + spermidine ⇌ S-methyl-5'-thioadenosine + thermospermine + H+  (cytosol)
   Genes: CBJ31336.1

135. deoxyhypusine synthase (2.5.1.46-RXN)
   spermidine + an [eIF5A-precursor]-lysine → an [eIF5A-precursor]-deoxyhypusine + propane-1,3-diamine + H+  (cytosol)
   Genes: CBN77114.1

136. spermidine:proton symporter (irreversible), mitochondria (SPMDtmi)
   spermidine [cytosol] + H+ [cytosol] → spermidine [mitochondrion] + H+ [mitochondrion]
   Genes: CBJ26061.1

137. S-Adenosyl-L-methionine:carnosine N-methyltransferase (CARNOSINE-N-METHYLTRANSFERASE-RXN)
   S-adenosyl-L-methionine + carnosine → H+ + S-adenosyl-L-homocysteine + anserine  (cytosol)
   Genes: (CBN75716.1) or (CBN74498.1)

138. β-alanyl-Nπ-methyl-L-histidine hydrolase (X-METHYL-HIS-DIPEPTIDASE-RXN)
   anserine + H2O → Nπ-methyl-L-histidine + β-alanine  (cytosol)
   Genes: CBN75096.1

139. DNA (cytosine-5-)-methyltransferase (DNA-CYTOSINE-5--METHYLTRANSFERASE-RXN)
   a cytosine in DNA + S-adenosyl-L-methionine → a 5-methylcytosine in DNA + S-adenosyl-L-homocysteine + H+  (cytosol)
   Genes: CBJ25639.1

140. histone-lysine N-methyltransferase (HISTONE-LYSINE-N-METHYLTRANSFERASE-RXN)
   a [histone]-L-lysine + S-adenosyl-L-methionine → H+ + S-adenosyl-L-homocysteine + a [histone] N6-methyl-L-lysine  (cytosol)
   Genes: (CBN76570.1) or (CBJ26512.1) or (CBJ29831.1) or (CBN75131.1) or (CBJ26518.1) or (CBN78130.1) or (CBN78157.1) or (CBN78763.1) or (CBJ31200.1) or (CBN75653.1) or (CBN74163.1) or (CBN79949.1) or (CBN74928.1) or (CBJ26746.1) or (CBN74374.1) or (CBN75800.1 and CBN75799.1) or (CBJ26766.1) or (CBJ30305.1) or (CBN75532.1) or (CBN78619.1) or (CBN77942.1 and CBJ48805.1 and CBN77315.1 and CBJ31235.1 and CBN74285.1 and CBN76516.1 and CBN80315.1 and CBJ33667.1 and CBN76909.1) or (CBJ31848.1) or (CBJ30403.1) or (CBJ29878.1) or (CBN75501.1) or (CBN77807.1) or (CBN74814.1) or (CBN74517.1) or (CBN80273.1) or (CBJ30401.1) or (CBJ49061.1) or (CBJ30954.1) or (CBJ48999.1 and CBJ49018.1) or (CBJ29973.1) or (CBJ32293.1) or (CBN77514.1) or (CBJ31608.1)

141. S-adenosylmethionine:2-demethylmenaquinol methyltransferase (RXN-11046)
   S-adenosyl-L-methionine + a demethylmenaquinol → a menaquinol + S-adenosyl-L-homocysteine + H+  (cytosol)
   Genes: (CBJ49027.1) or (CBJ25479.1) or (CBJ30227.1) or (CBN76720.1) or (CBN73982.1) or (CBN78409.1)

142. menaquinol-cytochrome c reductase (RXN-14107)
   a menaquinol [cytosol] + 2 an oxidized c-type cytochrome [extracellular] → 2 H+ [extracellular] + 2 a reduced c-type cytochrome [extracellular] + a menaquinone [cytosol]
   Genes: (CBJ49105.1) or (CBJ25498.1) or (CBN75484.1)

143. dihydroorotate dehydrogenase (MQ) (RXN0-6554)
   (S)-dihydroorotate + a menaquinone → orotate + a menaquinol  (cytosol)
   Genes: CBN76520.1

144. diphthine synthase (RXN-11370)
   S-adenosyl-L-methionine + a 2-[(3S)-3-amino-3-carboxypropyl]-L-histidine-[translation elongation factor 2] → a 2-[(3S)-3-carboxy-3-(methylammonio)propyl]-L-histidine-[translation elongation factor 2] + S-adenosyl-L-homocysteine + H+  (cytosol)
   Genes: CBN79828.1

145. diphthine synthase (RXN-11374)
   a 2-[(3S)-3-carboxy-3-(methylammonio)propyl]-L-histidine-[translation elongation factor 2] + S-adenosyl-L-methionine → H+ + a 2-[(3S)-3-carboxy-3-(dimethylammonio)propyl]-L-histidine-[translation elongation factor 2] + S-adenosyl-L-homocysteine  (cytosol)
   Genes: CBN79828.1

146. diphthamide synthase (RXN-11373)
   a 2-[(3S)-3-carboxy-3-(dimethylammonio)propyl]-L-histidine-[translation elongation factor 2] + S-adenosyl-L-methionine → a diphthine-[translation elongation factor 2] + S-adenosyl-L-homocysteine + H+  (cytosol)
   Genes: CBN79828.1

147. 23S rRNA m2G2445 methyltransferase (RXN-11574)
   S-adenosyl-L-methionine + a guanine2445 in 23S rRNA → H+ + S-adenosyl-L-homocysteine + an N2-methylguanine2445 in 23S rRNA  (cytosol)
   Genes: CBJ28095.1 and CBN75808.1

148. 16S rRNA m7G527 methyltransferase (RXN-11578)
   S-adenosyl-L-methionine + a guanine527 in 16S rRNA → S-adenosyl-L-homocysteine + an N7-methylguanine527 in 16S rRNA  (cytosol)
   Genes: CBN78699.1

149. 23S rRNA m2A2503 methyltransferase (RXN-11586)
   2 S-adenosyl-L-methionine + adenine2503 in 23S rRNA + 2 a reduced [2Fe-2S] ferredoxin → L-methionine + 2 an oxidized [2Fe-2S] ferredoxin + 5'-deoxyadenosine + a 2-methyladenine2503 in 23S rRNA + S-adenosyl-L-homocysteine  (cytosol)
   Genes: (CBJ29779.1) or (CBN74666.1) or (CBJ28680.1) or (CBJ49163.1)

150. L-amino acid N-acyltransferase (RXN0-6948)
   L-methionine + acetyl-CoA → CoA + H+ + N-acetyl-L-methionine  (cytosol)
   Genes: (CBJ29066.1) or (CBJ33413.1)

151. 23S rRNA m3Ψ1915 methyltransferase (RXN-11592)
   S-adenosyl-L-methionine + a pseudouridine1915 in 23S rRNA → an N3-methylpseudouridine1915 in 23S rRNA + S-adenosyl-L-homocysteine + H+  (cytosol)
   Genes: CBJ28859.1

152. 16S rRNA m3U1498 methyltransferase (RXN-11598)
   S-adenosyl-L-methionine + a uracil1498 in 16S rRNA → S-adenosyl-L-homocysteine + an N3-methyluracil1498 in 16S rRNA + H+  (cytosol)
   Genes: CBJ28006.1

153. 23S rRNA m5U1939 methyltransferase (RXN-11601)
   S-adenosyl-L-methionine + a uracil1939 in 23S rRNA → a 5-methyluracil1939 in 23S rRNA + H+ + S-adenosyl-L-homocysteine  (cytosol)
   Genes: CBJ30020.1

154. 23S rRNA m5C1962 methyltransferase (RXN-11602)
   S-adenosyl-L-methionine + a cytosine1962 in 23S rRNA → a 5-methylcytosine1962 in 23S rRNA + S-adenosyl-L-homocysteine + H+  (cytosol)
   Genes: CBJ30959.1

155. 16S rRNA m62A1518,m62A1519 dimethyltransferase (RXN-11633)
   4 S-adenosyl-L-methionine + adenine1518/adenine1519 in 16S rRNA → 4 S-adenosyl-L-homocysteine + 4 H+ + N6-dimethyladenine1518/N6-dimethyladenine1519in 16S rRNA  (cytosol)
   Genes: CBN74971.1

156. 18S rRNA (adenine1779-N6/adenine1780-N6)-dimethyltransferase (RXN-11634)
   4 S-adenosyl-L-methionine + an adenine1779/adenine1780 in 18S rRNA → an N6-dimethyladenine1779/N6-dimethyladenine1780 in 18S rRNA + 4 S-adenosyl-L-homocysteine + 4 H+  (cytosol)
   Genes: CBJ25860.1

157. 16S rRNA 2'-O-ribose C1402 methyltransferase (RXN-11637)
   a cytidine1402 in 16S rRNA + S-adenosyl-L-methionine → H+ + S-adenosyl-L-homocysteine + a 2'-O-methylcytidine1402 in 16S rRNA  (cytosol)
   Genes: CBN74644.1

158. 16S rRNA m4C1402 methyltransferase (RXN-11638)
   S-adenosyl-L-methionine + a cytidine1402 in 16S rRNA → S-adenosyl-L-homocysteine + H+ + an N4-methylcytidine1402 in 16S rRNA  (cytosol)
   Genes: CBJ32330.1

159. 2-methoxy-6-polyprenyl-1,4-benzoquinol methylase (RXN-11754)
   S-adenosyl-L-methionine + a 2-methoxy-6-all-trans-polyprenyl-1,4-benzoquinol → S-adenosyl-L-homocysteine + a 6-methoxy-3-methyl-2-all-trans-polyprenyl-1,4-benzoquinol + H+  (cytosol)
   Genes: (CBJ49027.1) or (CBJ25479.1) or (CBJ30227.1) or (CBN76720.1) or (CBN73982.1) or (CBN78409.1) or (CBN78231.1)

160. S-adenosyl-L-methionine:3-hexaprenyl-4,5-dihydroxylate (RXN-11757)
   S-adenosyl-L-methionine + a 3,4-dihydroxy-5-all-trans-polyprenylbenzoate → S-adenosyl-L-homocysteine + a 3-methoxy-4-hydroxy-5-all-trans-polyprenylbenzoate + H+  (cytosol)
   Genes: CBN74712.1

161. 2-octaprenyl-3-methyl-5-hydroxy-6-methoxy-1,4-benzoquinone methyltransferase (RXN-11758)
   S-adenosyl-L-methionine + a demethylated ubiquinol → an ubiquinol + S-adenosyl-L-homocysteine + H+  (cytosol)
   Genes: (CBN74712.1) or (CBJ30108.1)

162. electron transfer flavoprotein-ubiquinone oxidoreductase (1.5.5.1-RXN)
   a reduced electron-transfer flavoprotein + a ubiquinone ⇌ an ubiquinol + H+ + an oxidized electron-transfer flavoprotein  (cytosol)
   Genes: (CBN74075.1) or (CBJ26703.1)

163. medium-chain acyl-CoA dehydrogenase (RXN-11734)
   a medium-chain 2,3,4-saturated fatty acyl CoA + an oxidized electron-transfer flavoprotein + H+ ⇌ a medium-chain trans-2,3-dehydroacyl-CoA + a reduced electron-transfer flavoprotein  (cytosol)
   Genes: CBJ30914.1

164. RXN-14229
   octanoyl-CoA + an oxidized electron-transfer flavoprotein + H+ ⇌ (2E)-oct-2-enoyl-CoA + a reduced electron-transfer flavoprotein  (cytosol)
   Genes: CBJ30914.1

165. lauroyl-CoA dehydrogenase (RXN-14262)
   lauroyl-CoA + an oxidized electron-transfer flavoprotein + H+ ⇌ (2E)-dodec-2-enoyl-CoA + a reduced electron-transfer flavoprotein  (cytosol)
   Genes: CBJ30914.1

166. hexanoyl-CoA dehydrogenase (RXN-14278)
   an oxidized electron-transfer flavoprotein + H+ + hexanoyl-CoA ⇌ a reduced electron-transfer flavoprotein + trans-hex-2-enoyl-CoA  (cytosol)
   Genes: CBJ30914.1

167. electron-transferring-flavoprotein dehydrogenase (RXN66-550)
   a ubiquinone + a reduced electron-transfer flavoprotein → an ubiquinol + an oxidized electron-transfer flavoprotein + H+  (cytosol)
   Genes: (CBN74075.1) or (CBJ26703.1)